One subsystem of Gut microbiome atlas model msp_0128, a genome-scale metabolic model of Butyricimonas virosa (metagenomic species pangenome msp_0128): 10 reactions.
The model file names no subsystems; reactions are grouped by the subsystem or pathway that their identifiers have in BiGG, VMH, KEGG or MetaCyc, so a group may be only a fragment of its pathway.

reaction | equation | compartment | EC | gene rule | PMID
UDP-N-acetylmuramoyl-L-alanyl-D-glutamyl-L-lysine:alanyl-D-alanine | ATP + Ala-Ala + UDP-N-acetylmuramoyl-L-alanyl-D-glutamyl-L-lysine -> ADP + Phosphate + H+ + UDP-N-acetylmuramoyl-L-alanyl-D-glutamyl-L-lysyl-D-alanyl-D-alanine | cytosol | 6.3.2.10 | - | -
UDP-N-acetylmuramoyl-L-alanyl-D-glutamyl-L-lysine:alanyl-D-alanine | ATP + Ala-Ala + UDP-N-acetylmuramoyl-L-alanyl-gamma-D-glutamyl-L-lysine -> ADP + Phosphate + H+ + UDPMurAc(oyl-L-Ala-D-gamma-Glu-L-Lys-D-Ala-D-Ala) | cytosol | 6.3.2.10 | - | -
UDPMurAc(oyl-L-Ala-D-gamma-Glu-L-Lys-D-Ala-D-Ala):undecaprenyl- | Undecaprenylphosphate + UDPMurAc(oyl-L-Ala-D-gamma-Glu-L-Lys-D-Ala-D-Ala) <-> UMP + MurAc(oyl-L-Ala-D-gamma-Glu-L-Lys-D-Ala-D-Ala)-diphospho- undecaprenol | cytosol | 2.7.8.13 | - | -
UDPMurAc(oyl-L-Ala-D-gamma-Glu-L-Lys-D-Ala-D-Ala):undecaprenyl- | Undecaprenylphosphate + UDP-N-acetylmuramoyl-L-alanyl-D-glutamyl-6-carboxy-L-lysyl-D-alanyl- D-alanine <-> UMP + Undecaprenyl-diphospho-N-acetylmuramoyl-L-alanyl-D-glutamyl-meso-2-6-diaminopimeloyl-D-alanyl-D-alanine | cytosol | 2.7.8.13 | - | -
UDP-N-acetylglucosamine-N-acetylmuramyl-(pentapeptide)pyrophosphoryl-undecaprenol N-acetylglucosamine transferase | UDP-N-acetylglucosamine + Undecaprenyl-diphospho-N-acetylmuramoyl-L-alanyl-D-glutamyl-meso-2-6-diaminopimeloyl-D-alanyl-D-alanine <-> UDP + Undecaprenyl-diphospho-N-acetylmuramoyl--N-acetylglucosamine-L-ala-D-glu-meso-2-6-diaminopimeloyl-D-ala-D-ala | cytosol | 2.4.1.227 | - | -
UDP-N-acetylglucosamine-N-acetylmuramyl-(pentapeptide)pyrophosphoryl-undecaprenol N-acetylglucosamine transferase | UDP-N-acetylglucosamine + MurAc(oyl-L-Ala-D-gamma-Glu-L-Lys-D-Ala-D-Ala)-diphospho- undecaprenol <-> UDP + Undecaprenyl-diphospho-N-acetylmuramoyl-(N-acetylglucosamine)-L-alanyl-gamma-D-glutamyl-L-lysyl-D-alanyl-D-alanine | cytosol | 2.4.1.227 | - | -
Undecaprenyl-diphospho-N-acetylmuramoyl-(N-acetylglucosamine)- | ATP + NH3 + Undecaprenyl-diphospho-N-acetylmuramoyl-(N-acetylglucosamine)-L-alanyl-gamma-D-glutamyl-L-lysyl-D-alanyl-D-alanine -> ADP + Phosphate + H+ + Undecaprenyl-diphospho-N-acetylmuramoyl-(N-acetylglucosamine)-L-alanyl-D-isoglutaminyl-L-lysyl-D-alanyl-D-alanine | cytosol | 6.3.1.2 | - | -
L-alanyl-tRNA:undecaprenyl-diphospho-N-acetylmuramoyl-(N-acetylglucosamine)-L-alanyl-gamma-D-glutamyl-L-lysyl-D-alanyl-D-alanine N6-alanyltransferase | Undecaprenyl-diphospho-N-acetylmuramoyl-(N-acetylglucosamine)-L-alanyl-gamma-D-glutamyl-L-lysyl-D-alanyl-D-alanine + L-Alanyl-tRNA <-> tRNA(Ala) + Undecaprenyl-diphospho-N-acetylmuramoyl-(N-acetylglucosamine)-L-alanyl-gamma-D-glutamyl-L-lysyl-(L-alanyl)-D-alanyl-D-alanine | cytosol | 2.3.2.10 | - | -
ATP:undecaprenol phosphotransferase | ATP + Undecaprenol -> ADP + Undecaprenylphosphate | cytosol | 2.7.1.66 | - | -
Undecaprenyl-diphosphate phosphohydrolase | H2O + Bactoprenyl diphosphate -> Phosphate + H+ + Undecaprenylphosphate | cytosol | 3.6.1.27 | - | -

Subsystem: Peptidoglycan biosynthesis